# Ascorbate and aldarate metabolism - Microbacterium sp. SGAir0570
KEGG pathway mics00053
Organism: Microbacterium sp. SGAir0570 (Prokaryotes > Bacteria > Actinomycetota > Microbacterium)
Genes are placed on KEGG's reference pathway by orthology. The organism may not use every step.
Class: Metabolism > Carbohydrate metabolism

Reactions:
* UDP-glucose => UDP-glucuronate. UDP-glucose + H2O + 2 NAD+ <=> UDP-glucuronate + 2 NADH + 2 H+ (R00286, EC 1.1.1.22). Catalysed by UDPglucose 6-dehydrogenase: C1N74_13725.
* Ascorbate => L-Ascorbate 6-phosphate. Protein N(pi)-phospho-L-histidine + Ascorbate <=> Protein histidine + L-Ascorbate 6-phosphate (R07671, EC 2.7.1.194). Catalysed by ascorbate PTS system EIIA or EIIAB component: C1N74_10855; ascorbate PTS system EIIB component: C1N74_10850; ascorbate PTS system EIIC component: C1N74_10845.
* L-Ribulose 5-phosphate <=> D-Xylulose 5-phosphate (R05850, EC 5.1.3.4). Catalysed by L-ribulose-5-phosphate 4-epimerase: C1N74_09675, C1N74_13830.
* D-Glucuronolactone <=> D-Glucarate. D-Glucuronolactone + NAD+ + 2 H2O <=> D-Glucarate + NADH + H+ (R02957, EC 1.2.1.3). Catalysed by aldehyde dehydrogenase (NAD+): C1N74_05550.
* 5-Dehydro-4-deoxy-D-glucarate <=> 2,5-Dioxopentanoate. 5-Dehydro-4-deoxy-D-glucarate <=> 2,5-Dioxopentanoate + H2O + CO2 (R02279, EC 4.2.1.41). Catalysed by 5-dehydro-4-deoxyglucarate dehydratase: C1N74_02840.
* 2,5-Dioxopentanoate <=> 2-Oxoglutarate. 2,5-Dioxopentanoate + NADP+ + H2O <=> 2-Oxoglutarate + NADPH + H+ (R00264, EC 1.2.1.3). Catalysed by aldehyde dehydrogenase (NAD+): C1N74_05550.
* 3-Dehydro-L-gulonate => 3-Dehydro-L-gulonate 6-phosphate. 3-Dehydro-L-gulonate + ATP <=> 3-Dehydro-L-gulonate 6-phosphate + ADP (R07127, EC 2.7.1.53). Catalysed by L-xylulokinase: C1N74_15155.
